1319815.3 (emmamglass/ProbioticsAndWomensHealth): Purine metabolism
Organism: Cetobacterium somerae ATCC BAA-474
88 reactions and 90 genes.
The model file names no subsystems; reactions are grouped by the subsystem or pathway that their identifiers have in BiGG, VMH, KEGG or MetaCyc, so a group may be only a fragment of its pathway.
Identifiers like psal:PSLF89_432 are KEGG genes, often of other species, which seem to stand in for this genome's matching genes.

reaction | equation | compartment | EC | gene rule | PMID
Adp-Ribose Pyrophosphatase | H2O + ADPribose → ribose-5-phosphate + AMP + 2 H+ | cytosol | 3.6.1.-, 3.6.1.13, 3.6.1.21 | psal:PSLF89_432 or ipo:Ilyop_1893 | -
3.6.4.9-RXN | H2O + ATP → ADP + Phosphate + H+ | cytosol | 3.6.1.15, 3.6.1.3, 3.6.1.5 | aaxa:NCTC10138_00241 or fva:FV113G1_05260 or clt:CM240_2337 or rub:GBA63_18945 or ttr:Tter_1730 or gan:UMN179_00925 or saf:SULAZ_1426 | -
Sulfate Adenylyltransferase | APS + PPi → Sulfate + ATP | cytosol | 2.7.7.4 | ckl:CKL_1795 or ctyk:CTK_C12920 or chh:A0O34_01885 or nmv:NITMOv2_0338 or pmob:HG718_01310 or brk:CWS35_01960 or rop:ROP_09870 or rpx:Rpdx1_0803 | -
Adenylylsulfate Kinase | ATP + APS ⇌ 3-phosphoadenylylsulfate + ADP + H+ | cytosol | 2.7.1.25 | ctyk:CTK_C12920 or nmv:NITMOv2_0338 or pmob:HG718_01310 or brk:CWS35_01960 or rop:ROP_09870 or rpx:Rpdx1_0803 | -
Adenylate Cyclase, Nucleus | ATP → cAMP + PPi + H+ | cytosol | 4.6.1.1 | rhl:LPU83_pLPU83d0820 or tig:THII_0542 or ter:Tery_3412 or oac:Oscil6304_5106 or dar:Daro_1993 or lep:Lepto7376_2715 or dwd:DSCW_13720 | -
Adenosine 3',5'-Phosphate 5'-Nucleotidohydrolase, Nucleus | H2O + cAMP → AMP + H+ | cytosol | 3.1.4.17, 3.1.4.53 | pcay:FRD00_00610 or str:Sterm_0381 or ndv:NDEV_1657 or ccoh:SAMEA4530647_0482 | -
Guanylate Cyclase, Nucleus | GTP → cGMP + PPi + H+ | cytosol | 4.6.1.1, 4.6.1.2 | rhl:LPU83_pLPU83d0820 or tig:THII_0542 or ter:Tery_3412 or oac:Oscil6304_5106 or dar:Daro_1993 or lep:Lepto7376_2715 or dwd:DSCW_13720 | -
Guanosine 3',5'-Cyclic Phosphate 5'-Nucleotidohydrolase, Nucleus | H2O + cGMP ⇌ H+ + GMP | cytosol | 3.1.4.17, 3.1.4.35 | str:Sterm_0381 | -
5'-AMP nucleotidase | H2O + GMP ⇌ Phosphate + Guanosine | cytosol | 3.1.3.5 | fva:FV113G1_04440 or grc:GI584_23345 | -
Guanosine ribohydrolase | Guanosine + H2O ⇌ Guanine + beta-D-Ribofuranose | cytosol | 3.2.2.1 | tta:Theth_1215 or cbt:CLH_2769 | -
Deoxyguanosine:orthophosphate ribosyltransferase | deoxyribose-1-phosphate + Guanine → Deoxyguanosine + Phosphate | cytosol | 2.4.2.1, 2.4.2.4 | apv:Apar_0977 or ipo:Ilyop_0430 or ipo:Ilyop_1460 | -
dGTP triphosphohydrolase | dGTP + H2O ⇌ Deoxyguanosine + H+ + Triphosphate | cytosol | 3.1.5.1 | fbe:FF125_09535 | -
Purine Nucleoside Phosphorylase | Guanine + Ribose 1-phosphate → Phosphate + Guanosine | cytosol | 2.4.2.1, 2.4.2.15 | apv:Apar_0977 or ipo:Ilyop_0430 or ipo:Ilyop_1460 or csr:Cspa_c35110 | -
Diphosphate 5-Phospho-Alpha-D-Ribosyltransferase | PRPP + Guanine → PPi + H+ + GMP | cytosol | 2.4.2.22, 2.4.2.7, 2.4.2.8 | fgo:C4N16_06980 or ful:C4N20_12075 or fhw:RN87_04290 or syf:Synpcc7942_2454 | -
Guanylate Kinase | ATP + H+ + GMP ⇌ ADP + GDP | cytosol | 2.7.4.8 | fmo:C4N19_01740 | -
Guanine Deaminase | H2O + H+ + Guanine → NH3 + XAN | cytosol | 3.5.4.3 | cad:Curi_c00270 or bse:Bsel_0248 | -
RXN0-363 | Xanthosine + H2O ⇌ D-Ribose + XAN | cytosol | 3.2.2.1, 3.2.2.8 | tta:Theth_1215 or cbt:CLH_2769 | -
Xanthosine:Orthophosphate Ribosyltransferase | XAN + Ribose 1-phosphate → Phosphate + Xanthosine | cytosol | 2.4.2.-, 2.4.2.1 | apv:Apar_0977 or ipo:Ilyop_0430 or ipo:Ilyop_1460 or csr:Cspa_c35110 | -
Xmp:Pyrophosphate Phosphoribosyltransferase | PRPP + XAN → PPi + H+ + XMP | cytosol | 2.4.2.22, 2.4.2.8 | fgo:C4N16_06980 or ful:C4N20_12075 | -
Gmp Synthetase | XMP + ATP + NH3 → GMP + PPi + AMP + 3 H+ | cytosol | 6.3.4.1, 6.3.5.2 | chv:CHELV3228_0390 or fmo:C4N19_06385 | -
GMP synthase | H2O + ATP + L-Glutamine + XMP → PPi + AMP + L-Glutamate + 3 H+ + GMP | cytosol | 6.3.5.2 | chv:CHELV3228_0390 or fmo:C4N19_06385 | -
IMP dehydrogenase | IMP + H2O + NAD ⇌ NADH + H+ + XMP | cytosol | 1.1.1.205 | fva:FV113G1_32610 or pls:VT03_02250 or nue:C5F50_11475 | -
Xanthosine 5'-Phosphate Phosphohydrolase | H2O + XMP → Phosphate + Xanthosine | cytosol | 3.1.3.5 | fva:FV113G1_04440 or grc:GI584_23345 | -
Xanthine Dehydrogenase | H2O + NAD + XAN ⇌ Urate + NADH + H+ | cytosol | 1.1.1.204, 1.17.1.4 | azl:AZL_c04690 or bce:BC3165 | -
Hypoxanthine:Nad+ Oxidoreductase | H2O + NAD + HYXN ⇌ NADH + H+ + XAN | cytosol | 1.17.1.4 | azl:AZL_c04690 or bce:BC3165 | -
Inosinase | Inosine + H2O ⇌ HYXN + beta-D-Ribofuranose | cytosol | 3.2.2.1, 3.2.2.2 | tta:Theth_1215 or cbt:CLH_2769 | -
Inosine:Phosphate Alpha-D-Ribosyltransferase | HYXN + Ribose 1-phosphate → Phosphate + Inosine | cytosol | 2.4.2.1, 2.4.2.15 | apv:Apar_0977 or ipo:Ilyop_0430 or ipo:Ilyop_1460 or csr:Cspa_c35110 | -
5'-AMP nucleotidase | H2O + IMP ⇌ Phosphate + Inosine | cytosol | 3.1.3.5, 3.1.3.99 | fva:FV113G1_04440 or grc:GI584_23345 | -
Adenosine Deaminase | H2O + H+ + Adenosine ⇌ NH3 + Inosine | cytosol | 3.5.4.4 | bon:A361_11050 | -
Deoxyinosine:orthophosphate ribosyltransferase | HYXN + deoxyribose-1-phosphate → Deoxyinosine + Phosphate | cytosol | 2.4.2.1, 2.4.2.4 | apv:Apar_0977 or ipo:Ilyop_0430 or ipo:Ilyop_1460 | -
Deoxyadenosine Aminohydrolase | H2O + H+ + Deoxyadenosine ⇌ NH3 + Deoxyinosine | cytosol | 3.5.4.4 | bon:A361_11050 | -
Hypoxanthine Phosphoribosyltransferase | PRPP + HYXN → PPi + H+ + IMP | cytosol | 2.4.2.8 | ful:C4N20_12075 | -
ADENYLOSUCCINATE-SYNTHASE-RXN | GTP + L-Aspartate + IMP → Adenylosuccinate + Phosphate + GDP + 2 H+ | cytosol | 6.3.4.4 | fva:FV113G1_28720 | -
6-N-(1,2-dicarboxyethyl)AMP AMP-lyase | Adenylosuccinate ⇌ AMP + Fumarate | cytosol | 4.3.2.2 | fmo:C4N19_01505 | -
6-N-(1,2-Dicarboxyethyl)Amp Amp-Lyase | SAICAR ⇌ Fumarate + AICAR | cytosol | 4.3.2.2 | fmo:C4N19_01505 | -
10-Formyltetrahydrofolate:5'-phosphoribosyl-5-amino-4- | AICAR + 10-Formyltetrahydrofolate ⇌ FAICAR + Tetrahydrofolate | cytosol | 2.1.2.3 | aarg:Aargi30884_21060 | -
Phosphoribosylglycinamide Formyltransferase | 10-Formyltetrahydrofolate + GAR ⇌ H+ + Tetrahydrofolate + N-Formyl-GAR | cytosol | 2.1.2.2 | aarg:Aargi30884_21070 | -
Phosphoribosylformylglycinamidine Synthase | N-Formyl-GAR + H2O + ATP + L-Glutamine → ADP + Phosphate + L-Glutamate + H+ + 5'-Phosphoribosylformylglycinamidine | cytosol | 6.3.5.3 | hco:LOKO_01542 or aarg:Aargi30884_21090 | -
Phosphoribosylformylglycinamidine Cyclo-Ligase | 5'-Phosphoribosylformylglycinamidine + ATP ⇌ AIR + ADP + Phosphate + H+ | cytosol | 6.3.3.1 | erb:A4V01_01475 | -
5-Amino-1-(5-Phospho-D-Ribosyl)Imidazole:Carbon-Dioxide Ligase (Adp-Forming) | ATP + H2CO3 + AIR → 5-phosphoribosyl-5-carboxyaminoimidazole + ADP + Phosphate + 2 H+ | cytosol | 6.3.4.18 | far:ABE41_001330 | -
IMP 1,2-hydrolase (decyclizing) | FAICAR → H2O + IMP | cytosol | 2.1.2.3, 3.5.4.10 | aarg:Aargi30884_21060 | -
Adenine aminohydrolase | H2O + H+ + Adenine ⇌ NH3 + HYXN | cytosol | 3.5.4.2 | ful:C4N20_11030 | -
N-Ribosyladenine Ribohydrolase | Adenosine + H2O ⇌ Adenine + beta-D-Ribofuranose | cytosol | 3.2.2.1, 3.2.2.7 | tta:Theth_1215 or cbt:CLH_2769 | -
Purine Nucleoside Phosphorylase | Phosphate + Adenosine ⇌ Adenine + Ribose 1-phosphate | cytosol | 2.4.2.1 | apv:Apar_0977 or ipo:Ilyop_0430 or ipo:Ilyop_1460 or csr:Cspa_c35110 | -
Deoxyadenosine:orthophosphate ribosyltransferase | Adenine + deoxyribose-1-phosphate → Deoxyadenosine + Phosphate | cytosol | 2.4.2.1 | apv:Apar_0977 or ipo:Ilyop_0430 or ipo:Ilyop_1460 | -
ATP:deoxyadenosine 5'-phosphotransferase | ATP + Deoxyadenosine ⇌ dAMP + ADP + H+ | cytosol | 2.7.1.76 | sns:VC03_03465 | -
2'-Deoxyadenosine 5'-monophosphate phosphohydrolase | H2O + dAMP → Phosphate + Deoxyadenosine | cytosol | 3.1.3.5 | fva:FV113G1_04440 or grc:GI584_23345 | -
Atp:Damp Phosphotransferase | ATP + H+ + dAMP ⇌ ADP + dADP | cytosol | 2.7.4.11, 2.7.4.3 | ful:C4N20_06785 | -
Dadp Phosphotransferase | ATP + dADP ⇌ ADP + dATP | cytosol | 2.7.4.6 | mif:Metin_0560 | -
dATP:pyruvate 2-O-phosphotransferase | Phosphoenolpyruvate + H+ + dADP ⇌ Pyruvate + dATP | cytosol | 2.7.1.40 | fmo:C4N19_01650 | -
GTP:pyruvate 2-O-phosphotransferase | GDP + Phosphoenolpyruvate + H+ ⇌ Pyruvate + GTP | cytosol | 2.7.1.40 | fmo:C4N19_01650 | -
dATP:pyruvate O2-phosphotransferase | Phosphoenolpyruvate + H+ + dGDP ⇌ Pyruvate + dGTP | cytosol | 2.7.1.40 | fmo:C4N19_01650 | -
2'-Deoxyguanosine 5'-triphosphate diphosphohydrolase | H2O + dGTP → dGMP + PPi + 2 H+ | cytosol | 3.6.1.-, 3.6.1.19 | cst:CLOST_0588 or ntr:B0W44_04475 or pbq:C3V37_07720 or ipo:Ilyop_1108 | -
2'-Deoxyguanosine 5'-monophosphate phosphohydrolase | H2O + dGMP → Phosphate + Deoxyguanosine | cytosol | 3.1.3.5 | fva:FV113G1_04440 or grc:GI584_23345 | -
Dgmp Phosphotransferase | ATP + H+ + dGMP ⇌ ADP + dGDP | cytosol | 2.7.4.12, 2.7.4.8 | fmo:C4N19_01740 | -
Dgdp Phosphotransferase | ATP + dGDP ⇌ ADP + dGTP | cytosol | 2.7.4.6 | mif:Metin_0560 | -
2'-Deoxyguanosine 5'-Triphosphate:Oxydized-Thioredoxin 2'-Oxidoreductase | GTP + trdrd ⇌ H2O + dGTP + trdox | cytosol | 1.17.4.2 | cace:CACET_c36640 | -
2'-Deoxyadenosine 5'-Triphosphate:Oxydized-Thioredoxin 2'-Oxidoreductase | ATP + trdrd ⇌ H2O + dATP + trdox | cytosol | 1.17.4.2 | cace:CACET_c36640 | -
2'-Deoxyguanosine 5'-diphosphate:oxidized-thioredoxin | GDP + trdrd ⇌ H2O + dGDP + trdox | cytosol | 1.17.4.1 | ful:C4N20_07845 or ful:C4N20_07850 | -
2'-Deoxyadenosine 5'-diphosphate:oxidized-thioredoxin | ADP + trdrd ⇌ H2O + dADP + trdox | cytosol | 1.17.4.1 | ful:C4N20_07845 or ful:C4N20_07850 | -
ADENPRIBOSYLTRAN-RXN | PRPP + Adenine → PPi + AMP + H+ | cytosol | 2.4.2.7, 2.4.2.8 | ful:C4N20_12075 or fhw:RN87_04290 or syf:Synpcc7942_2454 | -
Phosphoribosylaminoimidazole-Succinocarboxamide Synthetase | 5'-Phosphoribosyl-4-carboxy-5-aminoimidazole + ATP + L-Aspartate → SAICAR + ADP + Phosphate + 2 H+ | cytosol | 6.3.2.6 | bhp:BHAMNSH16_03780 | -
Gtp Diphosphokinase | ATP + GTP ⇌ AMP + 2 H+ + Guanosine 5'-triphosphate,3'-diphosphate | cytosol | 2.7.6.5 | cih:ATE47_02245 or fva:FV113G1_17550 or ful:C4N20_16305 | -
Guanosine-5'-Triphosphate,3'-Diphosphate Pyrophosphatase | Guanosine 5'-triphosphate,3'-diphosphate + H2O → Guanosine 3',5'-bis(diphosphate) + Phosphate + H+ | cytosol | 3.6.1.11, 3.6.1.40 | ipo:Ilyop_2306 or tav:G4V39_10830 or ipo:Ilyop_1201 or ipo:Ilyop_1613 or tid:Thein_0147 or cpip:CJF12_19400 | -
Guanosine-3',5'-bis(diphosphate) 3'-pyrophosphohydrolase | H2O + Guanosine 3',5'-bis(diphosphate) → PPi + GDP | cytosol | 3.1.7.2 | ful:C4N20_16305 | -
ATP Pyrophosphatase | H2O + ATP → PPi + AMP + 2 H+ | cytosol | 3.6.1.8 | nah:F5544_28270 or gan:UMN179_00925 | -
XTP pyrophosphohydrolase | XTP + H2O → PPi + 2 H+ + XMP | cytosol | 3.6.1.-, 3.6.1.19, 3.6.1.66 | cst:CLOST_0588 or ntr:B0W44_04475 or pbq:C3V37_07720 or ipo:Ilyop_1108 | -
GTP diphosphohydrolase (diphosphate-forming) | H2O + GTP → PPi + 2 H+ + GMP | cytosol | 3.6.1.19, 3.6.1.8 | cst:CLOST_0588 or ntr:B0W44_04475 or pbq:C3V37_07720 or gan:UMN179_00925 or ipo:Ilyop_1108 | -
5'-Nucleotidase | H2O + AMP → Phosphate + Adenosine | cytosol | 3.1.3.5 | fva:FV113G1_04440 or grc:GI584_23345 | -
ADENOSINE-KINASE-RXN | ATP + Adenosine → ADP + AMP + H+ | cytosol | 2.7.1.20, 2.7.1.74 | sns:VC03_03465 | -
Glutamine Ribosylpyrophosphate 5-Phosphate Amidotransferase | H2O + L-Glutamine + PRPP → PPi + L-Glutamate + H+ + 5-Phosphoribosylamine | cytosol | 2.4.2.14 | mbj:KQ51_00273 | -
Phosphoribosylglycinamide Synthetase | 5-Phosphoribosylamine + ATP + Glycine → GAR + ADP + Phosphate + H+ | cytosol | 6.3.4.13 | erb:A4V01_00660 | -
Allantoate deiminase | Allantoate + H2O + 2 H+ ⇌ Ureidoglycine + CO2 + NH3 | cytosol | 3.5.3.9 | clj:CLJU_c15280 | -
2',3'-Cyclic GMP 3'-nucleotidohydrolase | 2',3'-Cyclic GMP + H2O ⇌ Gp + H+ | cytosol | 3.1.4.16 | tphg:FUT81_03270 or aaz:ADJ80_00075 | -
3'-nucleotidase (GMP) | H2O + Gp → Phosphate + Guanosine | cytosol | 3.1.3.6 | tphg:FUT81_03270 or aaz:ADJ80_00075 | -
2',3'-Cyclic AMP 3'-nucleotidohydrolase | 2',3'-Cyclic AMP + H2O ⇌ 3'-AMP + H+ | cytosol | 3.1.4.16 | tphg:FUT81_03270 or aaz:ADJ80_00075 | -
3'-Adenosine monophosphate phosphohydrolase | H2O + 3'-AMP → Phosphate + Adenosine | cytosol | 3.1.3.6 | tphg:FUT81_03270 or aaz:ADJ80_00075 | -
ATP:IDP phosphotransferase | ATP + IDP ⇌ ADP + ITP | cytosol | 2.7.4.6 | mif:Metin_0560 | -
Inosine 5'-triphosphate pyrophosphohydrolase | ITP + H2O → PPi + 2 H+ + IMP | cytosol | 3.6.1.-, 3.6.1.19, 3.6.1.8 | cst:CLOST_0588 or ntr:B0W44_04475 or pbq:C3V37_07720 or gan:UMN179_00925 or ipo:Ilyop_1108 | -
ATP:ADP phosphatransferase | → | several | - | mif:Metin_0560 | - Closed in the default model.
Gdp Phosphotransferase | ATP + GDP ⇌ ADP + GTP | cytosol | 2.7.4.6 | mif:Metin_0560 | -
Atp:Didp Phosphotransferase | dIDP + ATP ⇌ dITP + ADP | cytosol | 2.7.4.6 | mif:Metin_0560 | -
2'-Deoxyinosine-5'-triphosphate pyrophosphohydrolase | dITP + H2O → dIMP + PPi + 2 H+ | cytosol | 3.6.1.-, 3.6.1.19 | cst:CLOST_0588 or ntr:B0W44_04475 or pbq:C3V37_07720 or ipo:Ilyop_1108 | -
5-carboxyamino-1-(5-phospho-D-ribosyl)imidazole carboxymutase | 5'-Phosphoribosyl-4-carboxy-5-aminoimidazole → 5-phosphoribosyl-5-carboxyaminoimidazole + H+ | cytosol | 5.4.99.18 | aman:B6F84_08370 | -
1-(5'-Phosphoribosyl)-5-Amino-4-Imidazolecarboxamide:Pyrophosphate Phosphoribosyltransferase | 5-Amino-4-imidazolecarboxyamide + PRPP → AICAR + PPi + H+ | cytosol | 2.4.2.7 | fhw:RN87_04290 or syf:Synpcc7942_2454 | -
APS:ATP adenylyltransferase | ATP + APS → AppppA + Sulfate + H+ | cytosol | 2.7.7.53 | pfi:PFC_04760 | -
ADP:ATP adenylyltransferase | ATP + ADP → Phosphate + H+ + AppppA | cytosol | 2.7.7.53 | pfi:PFC_04760 | -
Adenylokinase | ATP + AMP + H+ ⇌ 2 ADP | cytosol | 2.7.4.3 | ful:C4N20_06785 | -